Cardiolipin Biosynthesis CL(a-13:0/i-16:0/i-21:0/a-25:0) (SMP0046819, PW047725)

Organism: Homo sapiens
Category: Disease

Summary
Cardiolipin (CL) is an important component of the inner mitochondrial membrane where it constitutes about 20% of the total lipid composition. It is essential for the optimal function of numerous enzymes that are involved in mitochondrial energy metabolism. (Wikipedia) Cardiolipin biosynthesis occurs mainly in the mitochondria, but there also exists an alternative synthesis route for CDP-diacylglycerol that takes place in the endoplasmic reticulum. This second route may supplement this pathway. All membrane-localized enzymes are coloured dark green in the image. First, dihydroxyacetone phosphate (or glycerone phosphate) from glycolysis is used by the cytosolic enzyme glycerol-3-phosphate dehydrogenase [NAD(+)] to synthesize sn-glycerol 3-phosphate. Second, the mitochondrial outer membrane enzyme glycerol-3-phosphate acyltransferase esterifies an acyl-group to the sn-1 position of sn-glycerol 3-phosphate to form 1-acyl-sn-glycerol 3-phosphate (lysophosphatidic acid or LPA). Third, the enzyme 1-acyl-sn-glycerol-3-phosphate acyltransferase converts LPA into phosphatidic acid (PA or 1,2-diacyl-sn-glycerol 3-phosphate) by esterifying an acyl-group to the sn-2 position of the glycerol backbone. PA is then transferred to the inner mitochondrial membrane to continue cardiolipin synthesis. Fourth, magnesium-dependent phosphatidate cytidylyltransferase catalyzes the conversion of PA into CDP-diacylglycerol. Fifth, CDP-diacylglycerol--glycerol-3-phosphate 3-phosphatidyltransferase synthesizes phosphatidylglycerophosphate (PGP). Sixth, phosphatidylglycerophosphatase and protein-tyrosine phosphatase dephosphorylates PGP to form phosphatidylglycerol (PG). Last, cardiolipin synthase catalyzes the synthesis of cardiolipin by transferring a phosphatidyl group from a second CDP-diacylglycerol to PG. It requires a divalent metal cation cofactor. Newly synthesized cardiolipins undergo remodeling, a process carried out by the enzyme tafazzin. A mutated tafazzin gene disrupts this post-synthetic remodeling and causes Barth syndrome (BTHS), an X-linked human disease (PMID: 16973164). BTHS patients seem to lack acyl specificity and consequently, many potential cardiolipin species can exist (PMID: 16226238).

Proteins
Phosphatidate cytidylyltransferase 2 (CDS2, O95674); Cardiolipin synthase (CRLS1, Q9UJA2); CDP-diacylglycerol--glycerol-3-phosphate 3-phosphatidyltransferase, mitochondrial (PGS1, Q32NB8); Glycerol-3-phosphate acyltransferase 1, mitochondrial (GPAM, Q9HCL2); Glycerol-3-phosphate dehydrogenase [NAD(+)], cytoplasmic (GPD1, P21695); Phosphatidylglycerophosphatase and protein-tyrosine phosphatase 1 (PTPMT1, Q8WUK0); 1-acyl-sn-glycerol-3-phosphate acyltransferase epsilon (AGPAT5, Q9NUQ2)

Metabolites
Anteisotridecanoyl-CoA; CDP-DG(a-13:0/i-16:0); CDP-DG(i-21:0/a-25:0); CL(a-13:0/i-16:0/i-21:0/a-25:0); Coenzyme A; Cytidine monophosphate; Cytidine triphosphate; Dihydroxyacetone phosphate; Glycerol 3-phosphate; Hydrogen Ion; Isohexadecanoyl-CoA; LPA(a-13:0/0:0); NAD; NADH; PA(a-13:0/i-16:0); PG(a-13:0/i-16:0); PGP(a-13:0/i-16:0); Phosphate; Pyrophosphate; Water

Reactions
1. NADH + Dihydroxyacetone phosphate + Hydrogen Ion => NAD + Glycerol 3-phosphate; enzyme: Glycerol-3-phosphate dehydrogenase [NAD(+)], cytoplasmic (GPD1)
2. Anteisotridecanoyl-CoA + Glycerol 3-phosphate => Coenzyme A + LPA(a-13:0/0:0); enzyme: Glycerol-3-phosphate acyltransferase 1, mitochondrial (GPAM)
3. Isohexadecanoyl-CoA + LPA(a-13:0/0:0) => Coenzyme A + PA(a-13:0/i-16:0); enzyme: 1-acyl-sn-glycerol-3-phosphate acyltransferase epsilon (AGPAT5)
4. Cytidine triphosphate + PA(a-13:0/i-16:0) => CDP-DG(a-13:0/i-16:0) + Pyrophosphate; enzyme: Phosphatidate cytidylyltransferase 2 (CDS2); EC 2.7.7.41
5. CDP-DG(a-13:0/i-16:0) + Glycerol 3-phosphate => Cytidine monophosphate + PGP(a-13:0/i-16:0); enzyme: CDP-diacylglycerol--glycerol-3-phosphate 3-phosphatidyltransferase, mitochondrial (PGS1); EC 2.7.8.5
6. Water + PGP(a-13:0/i-16:0) => Phosphate + PG(a-13:0/i-16:0); enzyme: Phosphatidylglycerophosphatase and protein-tyrosine phosphatase 1 (PTPMT1)
7. CDP-DG(i-21:0/a-25:0) + PG(a-13:0/i-16:0) => Cytidine monophosphate + CL(a-13:0/i-16:0/i-21:0/a-25:0); enzyme: Cardiolipin synthase (CRLS1)

Linked pathways
Glycolysis via Dihydroxyacetone phosphate

References
PMID 16678169, PMID 21173190, PMID 22409430, PMID 18238778, PMID 16460752, PMID 24549054, PMID 7772607, PMID 14702039, PMID 17974005